A KEGG organism pathway
Organism: Streptomyces sp. ICC1 (Prokaryotes > Bacteria > Actinomycetota > Streptomyces)
The steps and any description are KEGG's general ones. This genome's genes are matched to them by orthology.
Only part of this genome's gene assignments is listed here.

## Reaction sequence 1 (genes listed for only part of it)
1) L-Glutamate => 4-Aminobutanoate. Reaction R00261.
2) 4-Aminobutanoate <=> Succinate semialdehyde. 4-Aminobutanoate + 2-Oxoglutarate <=> Succinate semialdehyde + L-Glutamate (R01648, EC 2.6.1.19). Catalysed by 4-aminobutyrate aminotransferase / (S)-3-amino-2-methylpropionate transaminase / 5-aminovalerate transaminase: gabT (DRB96_17775).
3) Succinate semialdehyde => Succinate. Succinate semialdehyde + NAD+ + H2O <=> Succinate + NADH + H+ (R00713, EC 1.2.1.16). Catalysed by succinate-semialdehyde dehydrogenase / glutarate-semialdehyde dehydrogenase: gabD2 (DRB96_24150). Alternatively: Succinate semialdehyde + NADP+ + H2O <=> Succinate + NADPH + H+ (R00714, EC 1.2.1.16, 1.2.1.79). Catalysed by succinate-semialdehyde dehydrogenase / glutarate-semialdehyde dehydrogenase: gabD2.

## Further reactions
* L-Glutamate <=> Ammonia + 2-Oxoglutarate. L-Glutamate + NADP+ + H2O <=> 2-Oxoglutarate + Ammonia + NADPH + H+ (R00248, EC 1.4.1.13, 1.4.1.4). Catalysed by glutamate dehydrogenase (NADP+): DRB96_38405; glutamate synthase (NADPH) small chain: gltD (DRB96_33490).
* L-Glutamine + 2-Oxoglutarate => L-Glutamate. 2 L-Glutamate + NADP+ <=> L-Glutamine + 2-Oxoglutarate + NADPH + H+ (R00114, EC 1.4.1.13). Catalysed by glutamate synthase (NADPH) small chain: gltD.
* L-Glutamate => L-Glutamine. ATP + L-Glutamate + Ammonia <=> ADP + Orthophosphate + L-Glutamine (R00253, EC 6.3.1.2). Catalysed by glutamine synthetase: glnA (DRB96_01505).
* L-Glutamine => Ammonia + L-Glutamate. L-Glutamine + H2O <=> L-Glutamate + Ammonia (R00256, EC 3.5.1.2, 6.3.5.5). Catalysed by glutaminase: DRB96_16535; carbamoyl-phosphate synthase large subunit: carB (DRB96_04150).
* L-Glutamine => Carbamoyl phosphate. 2 ATP + L-Glutamine + HCO3- + H2O <=> 2 ADP + Orthophosphate + L-Glutamate + Carbamoyl phosphate (R00575, EC 6.3.5.5). Catalysed by carbamoyl-phosphate synthase large subunit: carB.
* (S)-1-Pyrroline-5-carboxylate <=> L-Glutamate. (S)-1-Pyrroline-5-carboxylate + NAD+ + 2 H2O <=> L-Glutamate + NADH + H+ (R00707, EC 1.2.1.88). Catalysed by 1-pyrroline-5-carboxylate dehydrogenase: pruA (DRB96_04800).
* (S)-1-Pyrroline-5-carboxylate <=> L-Glutamate. (S)-1-Pyrroline-5-carboxylate + NADP+ + 2 H2O <=> L-Glutamate + NADPH + H+ (R00708, EC 1.2.1.88). Catalysed by 1-pyrroline-5-carboxylate dehydrogenase: pruA.
* L-Alanine <=> Pyruvate. L-Alanine + 2-Oxoglutarate <=> Pyruvate + L-Glutamate (R00258, EC 2.6.1.2). Catalysed by alanine-synthesizing transaminase: DRB96_29325.
* Pyruvate => L-Alanine. L-Alanine + NAD+ + H2O <=> Pyruvate + Ammonia + NADH + H+ (R00396, EC 1.4.1.1). Catalysed by alanine dehydrogenase: ald (DRB96_15675).
* L-Aspartate <=> L-Asparagine. ATP + L-Aspartate + L-Glutamine + H2O <=> AMP + Diphosphate + L-Asparagine + L-Glutamate (R00578, EC 6.3.5.4). Catalysed by asparagine synthase (glutamine-hydrolysing): DRB96_06805.
* L-Aspartate => N-(L-Arginino)succinate. ATP + L-Citrulline + L-Aspartate <=> AMP + Diphosphate + N-(L-Arginino)succinate (R01954, EC 6.3.4.5). Catalysed by argininosuccinate synthase: DRB96_40485.
* N-(L-Arginino)succinate => Fumarate. N-(L-Arginino)succinate <=> Fumarate + L-Arginine (R01086, EC 4.3.2.1). Catalysed by argininosuccinate lyase: argH (DRB96_04520).

The pathway described above: Alanine, aspartate and glutamate metabolism - Streptomyces sp. ICC1
KEGG pathway stii00250
Class: Metabolism > Amino acid metabolism
